Tyrosine metabolism in an organism or community that the file does not name
Subsystem of Generated from the BioCyc Pathway/Genome Database Ruegeria pomeroyi DSS-3 (C-CoMP-STC/rpom-fba), a genome-scale metabolic model of an organism or community that the file does not name. It holds 4 reactions and 4 genes.
The model file names no subsystems; reactions are grouped by the subsystem or pathway that their identifiers have in BiGG, VMH, KEGG or MetaCyc, so a group may be only a fragment of its pathway.

1. CHMS-DEHYDROGENASE-RXN (CHMS_DEHYDROGENASE_RXN), EC 1.2.1.60
   2-hydroxy-5-carboxymethylmuconate semialdehyde + NAD+ + H2O ⇌ 2 H+ + 5-carboxymethyl-2-hydroxymuconate + NADH  (CCO-CYTOSOL)
   Genes: hpaE

2. HOMOGENTISATE-12-DIOXYGENASE-RXN (HOMOGENTISATE_12_DIOXYGENASE_RXN), EC 1.13.11.5
   dioxygen + homogentisate → H+ + 4-maleyl-acetoacetate  (CCO-CYTOSOL)
   Genes: hmgA

3. MALEYLACETOACETATE-ISOMERASE-RXN (MALEYLACETOACETATE_ISOMERASE_RXN), EC 5.2.1.2
   4-maleyl-acetoacetate → 4-fumaryl-acetoacetate  (CCO-CYTOSOL)
   Genes: maiA

4. FUMARYLACETOACETASE-RXN (FUMARYLACETOACETASE_RXN), EC 3.7.1.2
   4-fumaryl-acetoacetate + H2O → fumarate + acetoacetate + H+  (CCO-CYTOSOL)
   Genes: fahA

Genes: hpaE, maiA, hmgA, fahA